One subsystem of Lactobacillus rhamnosus strain Lrh20 (Tjmoutinho/Lactobacillus), a genome-scale metabolic model of Lacticaseibacillus rhamnosus: 6 reactions and 1 gene.
The model file names no subsystems; reactions are grouped by the subsystem or pathway that their identifiers have in BiGG, VMH, KEGG or MetaCyc, so a group may be only a fragment of its pathway.

1. Hexanoyl-CoA:acetyl-CoA C-acyltransferase, EC 2.3.1.16
   Acetyl-CoA + Hexanoyl-CoA <-> CoA + 3-Oxooctanoyl-CoA  (cytosol)
   Genes: 47715_._145_._peg_._1880

2. Octanoyl-CoA:acetyl-CoA C-acyltransferase, EC 2.3.1.16
   Acetyl-CoA + Octanoyl-CoA <-> CoA + 3-Oxodecanoyl-CoA  (cytosol)
   Genes: 47715_._145_._peg_._1880

3. myristoyl-CoA:acetylCoA C-myristoyltransferase, EC 2.3.1.155, 2.3.1.16
   Acetyl-CoA + Myristoyl-CoA <-> CoA + 3-Oxopalmitoyl-CoA  (cytosol)
   Genes: 47715_._145_._peg_._1880

4. Decanoyl-CoA:acetyl-CoA C-acyltransferase, EC 2.3.1.16
   Acetyl-CoA + Decanoyl-CoA <-> CoA + 3-Oxododecanoyl-CoA  (cytosol)
   Genes: 47715_._145_._peg_._1880

5. butanoyl-CoA:acetyl-CoA C-butanoyltransferase, EC 2.3.1.16, 2.3.1.9
   Acetyl-CoA + Butyryl-CoA <-> CoA + 3-Oxohexanoyl-CoA  (cytosol)
   Genes: 47715_._145_._peg_._1880 or 47715_._145_._peg_._1880

6. Lauroyl-CoA:acetyl-CoA C-acyltransferase, EC 2.3.1.16
   Acetyl-CoA + Lauroyl-CoA <-> CoA + 3-Oxotetradecanoyl-CoA  (cytosol)
   Genes: 47715_._145_._peg_._1880

Subsystem: Fatty acid elongation